Diacylglycerol O-acyltransferase 1 (gene DGAT1, UniProt O75907, HMDBP00243, locus 8q24.3); also called ACAT-related gene product 1, Diglyceride acyltransferase, Acyl-CoA retinol O-fatty-acyltransferase, ARAT, Retinol O-fatty-acyltransferase (part 55 of 114)

Organism: Homo sapiens

Pathways
De Novo Triacylglycerol Biosynthesis TG(22:0/a-17:0/a-17:0) (SMP36406); De Novo Triacylglycerol Biosynthesis TG(22:0/a-17:0/a-21:0) (SMP36407); De Novo Triacylglycerol Biosynthesis TG(22:0/a-17:0/a-25:0) (SMP36408); De Novo Triacylglycerol Biosynthesis TG(22:0/a-17:0/i-12:0) (SMP36409); De Novo Triacylglycerol Biosynthesis TG(22:0/a-17:0/i-13:0) (SMP36410); De Novo Triacylglycerol Biosynthesis TG(22:0/a-17:0/i-14:0) (SMP36411); De Novo Triacylglycerol Biosynthesis TG(22:0/a-17:0/i-15:0) (SMP36412); De Novo Triacylglycerol Biosynthesis TG(22:0/a-17:0/i-16:0) (SMP36413); De Novo Triacylglycerol Biosynthesis TG(22:0/a-17:0/i-17:0) (SMP36414); De Novo Triacylglycerol Biosynthesis TG(22:0/a-17:0/i-18:0) (SMP36415); De Novo Triacylglycerol Biosynthesis TG(22:0/a-17:0/i-19:0) (SMP36416); De Novo Triacylglycerol Biosynthesis TG(22:0/a-17:0/i-20:0) (SMP36417); De Novo Triacylglycerol Biosynthesis TG(22:0/a-17:0/i-21:0) (SMP36418); De Novo Triacylglycerol Biosynthesis TG(22:0/a-17:0/i-22:0) (SMP36419); De Novo Triacylglycerol Biosynthesis TG(22:0/a-17:0/i-24:0) (SMP36420); De Novo Triacylglycerol Biosynthesis TG(22:0/a-21:0/10:0) (SMP36421); De Novo Triacylglycerol Biosynthesis TG(22:0/a-21:0/12:0) (SMP36422); De Novo Triacylglycerol Biosynthesis TG(22:0/a-21:0/13:0) (SMP36423); De Novo Triacylglycerol Biosynthesis TG(22:0/a-21:0/14:0) (SMP36424); De Novo Triacylglycerol Biosynthesis TG(22:0/a-21:0/15:0) (SMP36425); De Novo Triacylglycerol Biosynthesis TG(22:0/a-21:0/16:0) (SMP36426); De Novo Triacylglycerol Biosynthesis TG(22:0/a-21:0/17:0) (SMP36427); De Novo Triacylglycerol Biosynthesis TG(22:0/a-21:0/18:0) (SMP36428); De Novo Triacylglycerol Biosynthesis TG(22:0/a-21:0/19:0) (SMP36429); De Novo Triacylglycerol Biosynthesis TG(22:0/a-21:0/20:0) (SMP36430); De Novo Triacylglycerol Biosynthesis TG(22:0/a-21:0/21:0) (SMP36431); De Novo Triacylglycerol Biosynthesis TG(22:0/a-21:0/8:0) (SMP36432); De Novo Triacylglycerol Biosynthesis TG(22:0/a-21:0/a-13:0) (SMP36433); De Novo Triacylglycerol Biosynthesis TG(22:0/a-21:0/a-15:0) (SMP36434); De Novo Triacylglycerol Biosynthesis TG(22:0/a-21:0/a-17:0) (SMP36435); De Novo Triacylglycerol Biosynthesis TG(22:0/a-21:0/a-21:0) (SMP36436); De Novo Triacylglycerol Biosynthesis TG(22:0/a-21:0/a-25:0) (SMP36437); De Novo Triacylglycerol Biosynthesis TG(22:0/a-21:0/i-12:0) (SMP36438); De Novo Triacylglycerol Biosynthesis TG(22:0/a-21:0/i-13:0) (SMP36439); De Novo Triacylglycerol Biosynthesis TG(22:0/a-21:0/i-14:0) (SMP36440); De Novo Triacylglycerol Biosynthesis TG(22:0/a-21:0/i-15:0) (SMP36441); De Novo Triacylglycerol Biosynthesis TG(22:0/a-21:0/i-16:0) (SMP36442); De Novo Triacylglycerol Biosynthesis TG(22:0/a-21:0/i-17:0) (SMP36443); De Novo Triacylglycerol Biosynthesis TG(22:0/a-21:0/i-18:0) (SMP36444); De Novo Triacylglycerol Biosynthesis TG(22:0/a-21:0/i-19:0) (SMP36445); De Novo Triacylglycerol Biosynthesis TG(22:0/a-21:0/i-20:0) (SMP36446); De Novo Triacylglycerol Biosynthesis TG(22:0/a-21:0/i-21:0) (SMP36447); De Novo Triacylglycerol Biosynthesis TG(22:0/a-21:0/i-22:0) (SMP36448); De Novo Triacylglycerol Biosynthesis TG(22:0/a-21:0/i-24:0) (SMP36449); De Novo Triacylglycerol Biosynthesis TG(22:0/a-25:0/10:0) (SMP36450); De Novo Triacylglycerol Biosynthesis TG(22:0/a-25:0/12:0) (SMP36451); De Novo Triacylglycerol Biosynthesis TG(22:0/a-25:0/13:0) (SMP36452); De Novo Triacylglycerol Biosynthesis TG(22:0/a-25:0/14:0) (SMP36453); De Novo Triacylglycerol Biosynthesis TG(22:0/a-25:0/15:0) (SMP36454); De Novo Triacylglycerol Biosynthesis TG(22:0/a-25:0/16:0) (SMP36455); De Novo Triacylglycerol Biosynthesis TG(22:0/a-25:0/17:0) (SMP36456); De Novo Triacylglycerol Biosynthesis TG(22:0/a-25:0/18:0) (SMP36457); De Novo Triacylglycerol Biosynthesis TG(22:0/a-25:0/19:0) (SMP36458); De Novo Triacylglycerol Biosynthesis TG(22:0/a-25:0/20:0) (SMP36459); De Novo Triacylglycerol Biosynthesis TG(22:0/a-25:0/21:0) (SMP36460); De Novo Triacylglycerol Biosynthesis TG(22:0/a-25:0/8:0) (SMP36461); De Novo Triacylglycerol Biosynthesis TG(22:0/a-25:0/a-13:0) (SMP36462); De Novo Triacylglycerol Biosynthesis TG(22:0/a-25:0/a-15:0) (SMP36463); De Novo Triacylglycerol Biosynthesis TG(22:0/a-25:0/a-17:0) (SMP36464); De Novo Triacylglycerol Biosynthesis TG(22:0/a-25:0/a-21:0) (SMP36465); De Novo Triacylglycerol Biosynthesis TG(22:0/a-25:0/a-25:0) (SMP36466); De Novo Triacylglycerol Biosynthesis TG(22:0/a-25:0/i-12:0) (SMP36467); De Novo Triacylglycerol Biosynthesis TG(22:0/a-25:0/i-13:0) (SMP36468); De Novo Triacylglycerol Biosynthesis TG(22:0/a-25:0/i-14:0) (SMP36469); De Novo Triacylglycerol Biosynthesis TG(22:0/a-25:0/i-15:0) (SMP36470); De Novo Triacylglycerol Biosynthesis TG(22:0/a-25:0/i-16:0) (SMP36471); De Novo Triacylglycerol Biosynthesis TG(22:0/a-25:0/i-17:0) (SMP36472); De Novo Triacylglycerol Biosynthesis TG(22:0/a-25:0/i-18:0) (SMP36473); De Novo Triacylglycerol Biosynthesis TG(22:0/a-25:0/i-19:0) (SMP36474); De Novo Triacylglycerol Biosynthesis TG(22:0/a-25:0/i-20:0) (SMP36475); De Novo Triacylglycerol Biosynthesis TG(22:0/a-25:0/i-21:0) (SMP36476); De Novo Triacylglycerol Biosynthesis TG(22:0/a-25:0/i-22:0) (SMP36477); De Novo Triacylglycerol Biosynthesis TG(22:0/a-25:0/i-24:0) (SMP36478); De Novo Triacylglycerol Biosynthesis TG(22:0/i-12:0/10:0) (SMP36479); De Novo Triacylglycerol Biosynthesis TG(22:0/i-12:0/12:0) (SMP36480); De Novo Triacylglycerol Biosynthesis TG(22:0/i-12:0/13:0) (SMP36481); De Novo Triacylglycerol Biosynthesis TG(22:0/i-12:0/14:0) (SMP36482); De Novo Triacylglycerol Biosynthesis TG(22:0/i-12:0/15:0) (SMP36483); De Novo Triacylglycerol Biosynthesis TG(22:0/i-12:0/16:0) (SMP36484); De Novo Triacylglycerol Biosynthesis TG(22:0/i-12:0/17:0) (SMP36485); De Novo Triacylglycerol Biosynthesis TG(22:0/i-12:0/18:0) (SMP36486); De Novo Triacylglycerol Biosynthesis TG(22:0/i-12:0/19:0) (SMP36487); De Novo Triacylglycerol Biosynthesis TG(22:0/i-12:0/20:0) (SMP36488); De Novo Triacylglycerol Biosynthesis TG(22:0/i-12:0/21:0) (SMP36489); De Novo Triacylglycerol Biosynthesis TG(22:0/i-12:0/8:0) (SMP36490); De Novo Triacylglycerol Biosynthesis TG(22:0/i-12:0/a-13:0) (SMP36491); De Novo Triacylglycerol Biosynthesis TG(22:0/i-12:0/a-15:0) (SMP36492); De Novo Triacylglycerol Biosynthesis TG(22:0/i-12:0/a-17:0) (SMP36493); De Novo Triacylglycerol Biosynthesis TG(22:0/i-12:0/a-21:0) (SMP36494); De Novo Triacylglycerol Biosynthesis TG(22:0/i-12:0/a-25:0) (SMP36495); De Novo Triacylglycerol Biosynthesis TG(22:0/i-12:0/i-12:0) (SMP36496); De Novo Triacylglycerol Biosynthesis TG(22:0/i-12:0/i-13:0) (SMP36497); De Novo Triacylglycerol Biosynthesis TG(22:0/i-12:0/i-14:0) (SMP36498); De Novo Triacylglycerol Biosynthesis TG(22:0/i-12:0/i-15:0) (SMP36499); De Novo Triacylglycerol Biosynthesis TG(22:0/i-12:0/i-16:0) (SMP36500); De Novo Triacylglycerol Biosynthesis TG(22:0/i-12:0/i-17:0) (SMP36501); De Novo Triacylglycerol Biosynthesis TG(22:0/i-12:0/i-18:0) (SMP36502); De Novo Triacylglycerol Biosynthesis TG(22:0/i-12:0/i-19:0) (SMP36503); De Novo Triacylglycerol Biosynthesis TG(22:0/i-12:0/i-20:0) (SMP36504); De Novo Triacylglycerol Biosynthesis TG(22:0/i-12:0/i-21:0) (SMP36505); De Novo Triacylglycerol Biosynthesis TG(22:0/i-12:0/i-22:0) (SMP36506); De Novo Triacylglycerol Biosynthesis TG(22:0/i-12:0/i-24:0) (SMP36507); De Novo Triacylglycerol Biosynthesis TG(22:0/i-13:0/10:0) (SMP36508); De Novo Triacylglycerol Biosynthesis TG(22:0/i-13:0/12:0) (SMP36509); De Novo Triacylglycerol Biosynthesis TG(22:0/i-13:0/13:0) (SMP36510); De Novo Triacylglycerol Biosynthesis TG(22:0/i-13:0/14:0) (SMP36511); De Novo Triacylglycerol Biosynthesis TG(22:0/i-13:0/15:0) (SMP36512); De Novo Triacylglycerol Biosynthesis TG(22:0/i-13:0/16:0) (SMP36513); De Novo Triacylglycerol Biosynthesis TG(22:0/i-13:0/17:0) (SMP36514); De Novo Triacylglycerol Biosynthesis TG(22:0/i-13:0/18:0) (SMP36515); De Novo Triacylglycerol Biosynthesis TG(22:0/i-13:0/19:0) (SMP36516); De Novo Triacylglycerol Biosynthesis TG(22:0/i-13:0/20:0) (SMP36517); De Novo Triacylglycerol Biosynthesis TG(22:0/i-13:0/21:0) (SMP36518); De Novo Triacylglycerol Biosynthesis TG(22:0/i-13:0/8:0) (SMP36519); De Novo Triacylglycerol Biosynthesis TG(22:0/i-13:0/a-13:0) (SMP36520); De Novo Triacylglycerol Biosynthesis TG(22:0/i-13:0/a-15:0) (SMP36521); De Novo Triacylglycerol Biosynthesis TG(22:0/i-13:0/a-17:0) (SMP36522); De Novo Triacylglycerol Biosynthesis TG(22:0/i-13:0/a-21:0) (SMP36523); De Novo Triacylglycerol Biosynthesis TG(22:0/i-13:0/a-25:0) (SMP36524); De Novo Triacylglycerol Biosynthesis TG(22:0/i-13:0/i-12:0) (SMP36525); De Novo Triacylglycerol Biosynthesis TG(22:0/i-13:0/i-13:0) (SMP36526); De Novo Triacylglycerol Biosynthesis TG(22:0/i-13:0/i-14:0) (SMP36527); De Novo Triacylglycerol Biosynthesis TG(22:0/i-13:0/i-15:0) (SMP36528); De Novo Triacylglycerol Biosynthesis TG(22:0/i-13:0/i-16:0) (SMP36529); De Novo Triacylglycerol Biosynthesis TG(22:0/i-13:0/i-17:0) (SMP36530); De Novo Triacylglycerol Biosynthesis TG(22:0/i-13:0/i-18:0) (SMP36531); De Novo Triacylglycerol Biosynthesis TG(22:0/i-13:0/i-19:0) (SMP36532); De Novo Triacylglycerol Biosynthesis TG(22:0/i-13:0/i-20:0) (SMP36533); De Novo Triacylglycerol Biosynthesis TG(22:0/i-13:0/i-21:0) (SMP36534); De Novo Triacylglycerol Biosynthesis TG(22:0/i-13:0/i-22:0) (SMP36535); De Novo Triacylglycerol Biosynthesis TG(22:0/i-13:0/i-24:0) (SMP36536); De Novo Triacylglycerol Biosynthesis TG(22:0/i-14:0/10:0) (SMP36537); De Novo Triacylglycerol Biosynthesis TG(22:0/i-14:0/12:0) (SMP36538); De Novo Triacylglycerol Biosynthesis TG(22:0/i-14:0/13:0) (SMP36539); De Novo Triacylglycerol Biosynthesis TG(22:0/i-14:0/14:0) (SMP36540); De Novo Triacylglycerol Biosynthesis TG(22:0/i-14:0/15:0) (SMP36541); De Novo Triacylglycerol Biosynthesis TG(22:0/i-14:0/16:0) (SMP36542); De Novo Triacylglycerol Biosynthesis TG(22:0/i-14:0/17:0) (SMP36543); De Novo Triacylglycerol Biosynthesis TG(22:0/i-14:0/18:0) (SMP36544); De Novo Triacylglycerol Biosynthesis TG(22:0/i-14:0/19:0) (SMP36545); De Novo Triacylglycerol Biosynthesis TG(22:0/i-14:0/20:0) (SMP36546); De Novo Triacylglycerol Biosynthesis TG(22:0/i-14:0/21:0) (SMP36547); De Novo Triacylglycerol Biosynthesis TG(22:0/i-14:0/8:0) (SMP36548); De Novo Triacylglycerol Biosynthesis TG(22:0/i-14:0/a-13:0) (SMP36549); De Novo Triacylglycerol Biosynthesis TG(22:0/i-14:0/a-15:0) (SMP36550); De Novo Triacylglycerol Biosynthesis TG(22:0/i-14:0/a-17:0) (SMP36551); De Novo Triacylglycerol Biosynthesis TG(22:0/i-14:0/a-21:0) (SMP36552); De Novo Triacylglycerol Biosynthesis TG(22:0/i-14:0/a-25:0) (SMP36553); De Novo Triacylglycerol Biosynthesis TG(22:0/i-14:0/i-12:0) (SMP36554); De Novo Triacylglycerol Biosynthesis TG(22:0/i-14:0/i-13:0) (SMP36555); De Novo Triacylglycerol Biosynthesis TG(22:0/i-14:0/i-14:0) (SMP36556); De Novo Triacylglycerol Biosynthesis TG(22:0/i-14:0/i-15:0) (SMP36557); De Novo Triacylglycerol Biosynthesis TG(22:0/i-14:0/i-16:0) (SMP36558); De Novo Triacylglycerol Biosynthesis TG(22:0/i-14:0/i-17:0) (SMP36559); De Novo Triacylglycerol Biosynthesis TG(22:0/i-14:0/i-18:0) (SMP36560); De Novo Triacylglycerol Biosynthesis TG(22:0/i-14:0/i-19:0) (SMP36561); De Novo Triacylglycerol Biosynthesis TG(22:0/i-14:0/i-20:0) (SMP36562); De Novo Triacylglycerol Biosynthesis TG(22:0/i-14:0/i-21:0) (SMP36563); De Novo Triacylglycerol Biosynthesis TG(22:0/i-14:0/i-22:0) (SMP36564); De Novo Triacylglycerol Biosynthesis TG(22:0/i-14:0/i-24:0) (SMP36565); De Novo Triacylglycerol Biosynthesis TG(22:0/i-15:0/10:0) (SMP36566); De Novo Triacylglycerol Biosynthesis TG(22:0/i-15:0/12:0) (SMP36567); De Novo Triacylglycerol Biosynthesis TG(22:0/i-15:0/13:0) (SMP36568); De Novo Triacylglycerol Biosynthesis TG(22:0/i-15:0/14:0) (SMP36569); De Novo Triacylglycerol Biosynthesis TG(22:0/i-15:0/15:0) (SMP36570); De Novo Triacylglycerol Biosynthesis TG(22:0/i-15:0/16:0) (SMP36571); De Novo Triacylglycerol Biosynthesis TG(22:0/i-15:0/17:0) (SMP36572); De Novo Triacylglycerol Biosynthesis TG(22:0/i-15:0/18:0) (SMP36573); De Novo Triacylglycerol Biosynthesis TG(22:0/i-15:0/19:0) (SMP36574); De Novo Triacylglycerol Biosynthesis TG(22:0/i-15:0/20:0) (SMP36575); De Novo Triacylglycerol Biosynthesis TG(22:0/i-15:0/21:0) (SMP36576); De Novo Triacylglycerol Biosynthesis TG(22:0/i-15:0/8:0) (SMP36577); De Novo Triacylglycerol Biosynthesis TG(22:0/i-15:0/a-13:0) (SMP36578); De Novo Triacylglycerol Biosynthesis TG(22:0/i-15:0/a-15:0) (SMP36579); De Novo Triacylglycerol Biosynthesis TG(22:0/i-15:0/a-17:0) (SMP36580); De Novo Triacylglycerol Biosynthesis TG(22:0/i-15:0/a-21:0) (SMP36581); De Novo Triacylglycerol Biosynthesis TG(22:0/i-15:0/a-25:0) (SMP36582); De Novo Triacylglycerol Biosynthesis TG(22:0/i-15:0/i-12:0) (SMP36583); De Novo Triacylglycerol Biosynthesis TG(22:0/i-15:0/i-13:0) (SMP36584); De Novo Triacylglycerol Biosynthesis TG(22:0/i-15:0/i-14:0) (SMP36585); De Novo Triacylglycerol Biosynthesis TG(22:0/i-15:0/i-15:0) (SMP36586); De Novo Triacylglycerol Biosynthesis TG(22:0/i-15:0/i-16:0) (SMP36587); De Novo Triacylglycerol Biosynthesis TG(22:0/i-15:0/i-17:0) (SMP36588); De Novo Triacylglycerol Biosynthesis TG(22:0/i-15:0/i-18:0) (SMP36589); De Novo Triacylglycerol Biosynthesis TG(22:0/i-15:0/i-19:0) (SMP36590); De Novo Triacylglycerol Biosynthesis TG(22:0/i-15:0/i-20:0) (SMP36591); De Novo Triacylglycerol Biosynthesis TG(22:0/i-15:0/i-21:0) (SMP36592); De Novo Triacylglycerol Biosynthesis TG(22:0/i-15:0/i-22:0) (SMP36593); De Novo Triacylglycerol Biosynthesis TG(22:0/i-15:0/i-24:0) (SMP36594); De Novo Triacylglycerol Biosynthesis TG(22:0/i-16:0/10:0) (SMP36595); De Novo Triacylglycerol Biosynthesis TG(22:0/i-16:0/12:0) (SMP36596); De Novo Triacylglycerol Biosynthesis TG(22:0/i-16:0/13:0) (SMP36597); De Novo Triacylglycerol Biosynthesis TG(22:0/i-16:0/14:0) (SMP36598); De Novo Triacylglycerol Biosynthesis TG(22:0/i-16:0/15:0) (SMP36599); De Novo Triacylglycerol Biosynthesis TG(22:0/i-16:0/16:0) (SMP36600); De Novo Triacylglycerol Biosynthesis TG(22:0/i-16:0/17:0) (SMP36601); De Novo Triacylglycerol Biosynthesis TG(22:0/i-16:0/18:0) (SMP36602); De Novo Triacylglycerol Biosynthesis TG(22:0/i-16:0/19:0) (SMP36603); De Novo Triacylglycerol Biosynthesis TG(22:0/i-16:0/20:0) (SMP36604); De Novo Triacylglycerol Biosynthesis TG(22:0/i-16:0/21:0) (SMP36605); De Novo Triacylglycerol Biosynthesis TG(22:0/i-16:0/8:0) (SMP36606); De Novo Triacylglycerol Biosynthesis TG(22:0/i-16:0/a-13:0) (SMP36607); De Novo Triacylglycerol Biosynthesis TG(22:0/i-16:0/a-15:0) (SMP36608); De Novo Triacylglycerol Biosynthesis TG(22:0/i-16:0/a-17:0) (SMP36609); De Novo Triacylglycerol Biosynthesis TG(22:0/i-16:0/a-21:0) (SMP36610); De Novo Triacylglycerol Biosynthesis TG(22:0/i-16:0/a-25:0) (SMP36611); De Novo Triacylglycerol Biosynthesis TG(22:0/i-16:0/i-12:0) (SMP36612); De Novo Triacylglycerol Biosynthesis TG(22:0/i-16:0/i-13:0) (SMP36613); De Novo Triacylglycerol Biosynthesis TG(22:0/i-16:0/i-14:0) (SMP36614); De Novo Triacylglycerol Biosynthesis TG(22:0/i-16:0/i-15:0) (SMP36615); De Novo Triacylglycerol Biosynthesis TG(22:0/i-16:0/i-16:0) (SMP36616); De Novo Triacylglycerol Biosynthesis TG(22:0/i-16:0/i-17:0) (SMP36617); De Novo Triacylglycerol Biosynthesis TG(22:0/i-16:0/i-18:0) (SMP36618); De Novo Triacylglycerol Biosynthesis TG(22:0/i-16:0/i-19:0) (SMP36619); De Novo Triacylglycerol Biosynthesis TG(22:0/i-16:0/i-20:0) (SMP36620); De Novo Triacylglycerol Biosynthesis TG(22:0/i-16:0/i-21:0) (SMP36621); De Novo Triacylglycerol Biosynthesis TG(22:0/i-16:0/i-22:0) (SMP36622); De Novo Triacylglycerol Biosynthesis TG(22:0/i-16:0/i-24:0) (SMP36623); De Novo Triacylglycerol Biosynthesis TG(22:0/i-17:0/10:0) (SMP36624); De Novo Triacylglycerol Biosynthesis TG(22:0/i-17:0/12:0) (SMP36625); De Novo Triacylglycerol Biosynthesis TG(22:0/i-17:0/13:0) (SMP36626); De Novo Triacylglycerol Biosynthesis TG(22:0/i-17:0/14:0) (SMP36627); De Novo Triacylglycerol Biosynthesis TG(22:0/i-17:0/15:0) (SMP36628); De Novo Triacylglycerol Biosynthesis TG(22:0/i-17:0/16:0) (SMP36629); De Novo Triacylglycerol Biosynthesis TG(22:0/i-17:0/17:0) (SMP36630); De Novo Triacylglycerol Biosynthesis TG(22:0/i-17:0/18:0) (SMP36631); De Novo Triacylglycerol Biosynthesis TG(22:0/i-17:0/19:0) (SMP36632); De Novo Triacylglycerol Biosynthesis TG(22:0/i-17:0/20:0) (SMP36633); De Novo Triacylglycerol Biosynthesis TG(22:0/i-17:0/21:0) (SMP36634); De Novo Triacylglycerol Biosynthesis TG(22:0/i-17:0/8:0) (SMP36635); De Novo Triacylglycerol Biosynthesis TG(22:0/i-17:0/a-13:0) (SMP36636); De Novo Triacylglycerol Biosynthesis TG(22:0/i-17:0/a-15:0) (SMP36637); De Novo Triacylglycerol Biosynthesis TG(22:0/i-17:0/a-17:0) (SMP36638); De Novo Triacylglycerol Biosynthesis TG(22:0/i-17:0/a-21:0) (SMP36639); De Novo Triacylglycerol Biosynthesis TG(22:0/i-17:0/a-25:0) (SMP36640); De Novo Triacylglycerol Biosynthesis TG(22:0/i-17:0/i-12:0) (SMP36641); De Novo Triacylglycerol Biosynthesis TG(22:0/i-17:0/i-13:0) (SMP36642); De Novo Triacylglycerol Biosynthesis TG(22:0/i-17:0/i-14:0) (SMP36643); De Novo Triacylglycerol Biosynthesis TG(22:0/i-17:0/i-15:0) (SMP36644); De Novo Triacylglycerol Biosynthesis TG(22:0/i-17:0/i-16:0) (SMP36645); De Novo Triacylglycerol Biosynthesis TG(22:0/i-17:0/i-17:0) (SMP36646); De Novo Triacylglycerol Biosynthesis TG(22:0/i-17:0/i-18:0) (SMP36647); De Novo Triacylglycerol Biosynthesis TG(22:0/i-17:0/i-19:0) (SMP36648); De Novo Triacylglycerol Biosynthesis TG(22:0/i-17:0/i-20:0) (SMP36649); De Novo Triacylglycerol Biosynthesis TG(22:0/i-17:0/i-21:0) (SMP36650); De Novo Triacylglycerol Biosynthesis TG(22:0/i-17:0/i-22:0) (SMP36651); De Novo Triacylglycerol Biosynthesis TG(22:0/i-17:0/i-24:0) (SMP36652); De Novo Triacylglycerol Biosynthesis TG(22:0/i-18:0/10:0) (SMP36653); De Novo Triacylglycerol Biosynthesis TG(22:0/i-18:0/12:0) (SMP36654); De Novo Triacylglycerol Biosynthesis TG(22:0/i-18:0/13:0) (SMP36655); De Novo Triacylglycerol Biosynthesis TG(22:0/i-18:0/14:0) (SMP36656); De Novo Triacylglycerol Biosynthesis TG(22:0/i-18:0/15:0) (SMP36657); De Novo Triacylglycerol Biosynthesis TG(22:0/i-18:0/16:0) (SMP36658); De Novo Triacylglycerol Biosynthesis TG(22:0/i-18:0/17:0) (SMP36659); De Novo Triacylglycerol Biosynthesis TG(22:0/i-18:0/18:0) (SMP36660); De Novo Triacylglycerol Biosynthesis TG(22:0/i-18:0/19:0) (SMP36661); De Novo Triacylglycerol Biosynthesis TG(22:0/i-18:0/20:0) (SMP36662); De Novo Triacylglycerol Biosynthesis TG(22:0/i-18:0/21:0) (SMP36663); De Novo Triacylglycerol Biosynthesis TG(22:0/i-18:0/8:0) (SMP36664); De Novo Triacylglycerol Biosynthesis TG(22:0/i-18:0/a-13:0) (SMP36665); De Novo Triacylglycerol Biosynthesis TG(22:0/i-18:0/a-15:0) (SMP36666); De Novo Triacylglycerol Biosynthesis TG(22:0/i-18:0/a-17:0) (SMP36667); De Novo Triacylglycerol Biosynthesis TG(22:0/i-18:0/a-21:0) (SMP36668); De Novo Triacylglycerol Biosynthesis TG(22:0/i-18:0/a-25:0) (SMP36669); De Novo Triacylglycerol Biosynthesis TG(22:0/i-18:0/i-12:0) (SMP36670); De Novo Triacylglycerol Biosynthesis TG(22:0/i-18:0/i-13:0) (SMP36671); De Novo Triacylglycerol Biosynthesis TG(22:0/i-18:0/i-14:0) (SMP36672); De Novo Triacylglycerol Biosynthesis TG(22:0/i-18:0/i-15:0) (SMP36673); De Novo Triacylglycerol Biosynthesis TG(22:0/i-18:0/i-16:0) (SMP36674); De Novo Triacylglycerol Biosynthesis TG(22:0/i-18:0/i-17:0) (SMP36675); De Novo Triacylglycerol Biosynthesis TG(22:0/i-18:0/i-18:0) (SMP36676); De Novo Triacylglycerol Biosynthesis TG(22:0/i-18:0/i-19:0) (SMP36677); De Novo Triacylglycerol Biosynthesis TG(22:0/i-18:0/i-20:0) (SMP36678); De Novo Triacylglycerol Biosynthesis TG(22:0/i-18:0/i-21:0) (SMP36679); De Novo Triacylglycerol Biosynthesis TG(22:0/i-18:0/i-22:0) (SMP36680); De Novo Triacylglycerol Biosynthesis TG(22:0/i-18:0/i-24:0) (SMP36681); De Novo Triacylglycerol Biosynthesis TG(22:0/i-19:0/10:0) (SMP36682); De Novo Triacylglycerol Biosynthesis TG(22:0/i-19:0/12:0) (SMP36683); De Novo Triacylglycerol Biosynthesis TG(22:0/i-19:0/13:0) (SMP36684); De Novo Triacylglycerol Biosynthesis TG(22:0/i-19:0/14:0) (SMP36685); De Novo Triacylglycerol Biosynthesis TG(22:0/i-19:0/15:0) (SMP36686); De Novo Triacylglycerol Biosynthesis TG(22:0/i-19:0/16:0) (SMP36687); De Novo Triacylglycerol Biosynthesis TG(22:0/i-19:0/17:0) (SMP36688); De Novo Triacylglycerol Biosynthesis TG(22:0/i-19:0/18:0) (SMP36689); De Novo Triacylglycerol Biosynthesis TG(22:0/i-19:0/19:0) (SMP36690); De Novo Triacylglycerol Biosynthesis TG(22:0/i-19:0/20:0) (SMP36691); De Novo Triacylglycerol Biosynthesis TG(22:0/i-19:0/21:0) (SMP36692); De Novo Triacylglycerol Biosynthesis TG(22:0/i-19:0/8:0) (SMP36693); De Novo Triacylglycerol Biosynthesis TG(22:0/i-19:0/a-13:0) (SMP36694); De Novo Triacylglycerol Biosynthesis TG(22:0/i-19:0/a-15:0) (SMP36695); De Novo Triacylglycerol Biosynthesis TG(22:0/i-19:0/a-17:0) (SMP36696); De Novo Triacylglycerol Biosynthesis TG(22:0/i-19:0/a-21:0) (SMP36697); De Novo Triacylglycerol Biosynthesis TG(22:0/i-19:0/a-25:0) (SMP36698); De Novo Triacylglycerol Biosynthesis TG(22:0/i-19:0/i-12:0) (SMP36699); De Novo Triacylglycerol Biosynthesis TG(22:0/i-19:0/i-13:0) (SMP36700); De Novo Triacylglycerol Biosynthesis TG(22:0/i-19:0/i-14:0) (SMP36701); De Novo Triacylglycerol Biosynthesis TG(22:0/i-19:0/i-15:0) (SMP36702); De Novo Triacylglycerol Biosynthesis TG(22:0/i-19:0/i-16:0) (SMP36703); De Novo Triacylglycerol Biosynthesis TG(22:0/i-19:0/i-17:0) (SMP36704); De Novo Triacylglycerol Biosynthesis TG(22:0/i-19:0/i-18:0) (SMP36705); De Novo Triacylglycerol Biosynthesis TG(22:0/i-19:0/i-19:0) (SMP36706); De Novo Triacylglycerol Biosynthesis TG(22:0/i-19:0/i-20:0) (SMP36707); De Novo Triacylglycerol Biosynthesis TG(22:0/i-19:0/i-21:0) (SMP36708); De Novo Triacylglycerol Biosynthesis TG(22:0/i-19:0/i-22:0) (SMP36709); De Novo Triacylglycerol Biosynthesis TG(22:0/i-19:0/i-24:0) (SMP36710); De Novo Triacylglycerol Biosynthesis TG(22:0/i-20:0/10:0) (SMP36711); De Novo Triacylglycerol Biosynthesis TG(22:0/i-20:0/12:0) (SMP36712); De Novo Triacylglycerol Biosynthesis TG(22:0/i-20:0/13:0) (SMP36713); De Novo Triacylglycerol Biosynthesis TG(22:0/i-20:0/14:0) (SMP36714); De Novo Triacylglycerol Biosynthesis TG(22:0/i-20:0/15:0) (SMP36715); De Novo Triacylglycerol Biosynthesis TG(22:0/i-20:0/16:0) (SMP36716); De Novo Triacylglycerol Biosynthesis TG(22:0/i-20:0/17:0) (SMP36717); De Novo Triacylglycerol Biosynthesis TG(22:0/i-20:0/18:0) (SMP36718); De Novo Triacylglycerol Biosynthesis TG(22:0/i-20:0/19:0) (SMP36719); De Novo Triacylglycerol Biosynthesis TG(22:0/i-20:0/20:0) (SMP36720); De Novo Triacylglycerol Biosynthesis TG(22:0/i-20:0/21:0) (SMP36721); De Novo Triacylglycerol Biosynthesis TG(22:0/i-20:0/8:0) (SMP36722); De Novo Triacylglycerol Biosynthesis TG(22:0/i-20:0/a-13:0) (SMP36723); De Novo Triacylglycerol Biosynthesis TG(22:0/i-20:0/a-15:0) (SMP36724); De Novo Triacylglycerol Biosynthesis TG(22:0/i-20:0/a-17:0) (SMP36725)